Biosynthesis of vancomycin group antibiotics in Sulfurimonas denitrificans (strain ATCC 33889 / DSM 1251)
Subsystem of Path2Models BMID000000141216, a genome-scale metabolic model of Sulfurimonas denitrificans (strain ATCC 33889 / DSM 1251). It holds 1 reaction and 1 gene.
The model assigns no subsystems; reactions are grouped by the KEGG pathway of their KEGG reaction, so a group may be only a fragment of its pathway. Arrows are two-way because the pipeline did not curate directions.

1. dTDPglucose 4,6-hydro-lyase (MNXR5009_i), EC 4.2.1.46
   H2O + dTDP-4-dehydro-6-deoxy-alpha-D-glucose <-> dTDP-alpha-D-glucose  (intracellular)
   Genes: Suden_0179